One subsystem of rm_E_siliculosus (natJimenez/eukaryo_methods), a genome-scale metabolic model of an organism or community that the file does not name: 12 reactions and 4 genes.
The model file names no subsystems; reactions are grouped by the subsystem or pathway that their identifiers have in BiGG, VMH, KEGG or MetaCyc, so a group may be only a fragment of its pathway.

1. 2-(6'-methylthio)hexylmalate isomerase, EC 4.2.1.170
   2-[(6'-methylsulfanyl)hexyl]malate -> 3-[(6'-methylsulfanyl)hexyl]malate  (system)
   Genes: CBJ27406.1 or CBJ27408.1
   KEGG R08641

2. methylthioalkylmalate dehydrogenase, EC 1.1.1.85
   3-[(6'-methylsulfanyl)hexyl]malate + NAD+ -> CO2 + 9-(methylsulfanyl)-2-oxononanoate + NADH  (system)
   Genes: CBJ48759.1
   KEGG R08642

3. 2-(5'-methylthio)pentylmalate isomerase, EC 4.2.1.170
   2-[(5'-methylsulfanyl)pentyl]malate -> 3-[(5'-methylsulfanyl)pentyl]malate  (system)
   Genes: CBJ27406.1 or CBJ27408.1
   KEGG R08634

4. methylthioalkylmalate dehydrogenase, EC 1.1.1.85
   3-[(5'-methylsulfanyl)pentyl]malate + NAD+ -> CO2 + 8-(methylsulfanyl)-2-oxooctanoate + NADH  (system)
   Genes: CBJ48759.1
   KEGG R08636

5. 2-(4'-methylthio)butylmalate isomerase, EC 4.2.1.170
   2-[(4'-methylsulfanyl)butyl]malate -> 3-[(4'-methylsulfanyl)butyl]malate  (system)
   Genes: CBJ27406.1 or CBJ27408.1
   KEGG R08628

6. methylthioalkylmalate dehydrogenase, EC 1.1.1.85
   3-[(4'-methylsulfanyl)butyl]malate + NAD+ -> CO2 + 7-(methylsulfanyl)-2-oxoheptanoate + NADH  (system)
   Genes: CBJ48759.1
   KEGG R08629

7. 2-(2'-methylthio)ethylmalate isomerase, EC 4.2.1.170
   2-[(2'-methylsulfanyl)ethyl]malate -> 3-[(2'-methylsulfanyl)ethyl]malate  (system)
   Genes: CBJ27406.1 or CBJ27408.1
   KEGG R08620

8. 2-(3'-methylthio)propylmalate synthase, EC 2.3.3.17
   5-(methylsulfanyl)-2-oxopentanoate + acetyl-CoA + H2O -> CoA + 2-[(3'-methylsulfanyl)propyl]malate + H+  (system)
   Genes: CBN73999.1
   Rhea 25606; KEGG R08623

9. 2-(3'-methylthio)propylmalate isomerase, EC 4.2.1.170
   2-[(3'-methylsulfanyl)propyl]malate -> 3-[(3'-methylsulfanyl)propyl]malate  (system)
   Genes: CBJ27406.1 or CBJ27408.1
   KEGG R08624

10. methylthioalkylmalate dehydrogenase, EC 1.1.1.85
   3-[(3'-methylsulfanyl)propyl]malate + NAD+ -> CO2 + 6-(methylsulfanyl)-2-oxohexanoate + NADH  (system)
   Genes: CBJ48759.1
   KEGG R08625

11. 2-(7'-methylthio)heptylmalate isomerase, EC 4.2.1.170
   2-[(7'-methylsulfanyl)heptyl]malate -> 3-[(7'-methylsulfanyl)heptyl]malate  (system)
   Genes: CBJ27406.1 or CBJ27408.1
   KEGG R08645

12. methylthioalkylmalate dehydrogenase, EC 1.1.1.85
   3-[(7'-methylsulfanyl)heptyl]malate + NAD+ -> CO2 + 10-(methylsulfanyl)-2-oxodecanoate + NADH  (system)
   Genes: CBJ48759.1
   KEGG R08646

Subsystem: Glucosinolate biosynthesis